SRR9205939.asm1 (Gibbons-Lab/2021_microbiome_course_data): TCA cycle
Organism: an organism or community that the file does not name
4 reactions and 9 genes.
The model file names no subsystems; reactions are grouped by the subsystem or pathway that their identifiers have in BiGG, VMH, KEGG or MetaCyc, so a group may be only a fragment of its pathway.

- Fumarate + Menaquinol 6 -> Menaquinone 6 + Succinate in the cytosol. FRD5 (EC 1.3.99.1), no gene assigned. MetaNetX MNXR99640.
- 2-Oxoglutarate + CoA + Oxidized ferredoxin -> H+ + CO2 + Reduced ferredoxin + Succinyl-CoA in the cytosol. 2-oxoglutarate synthase (rev) (EC 1.2.7.3), encoded by k141_76_69 and k141_76_70. MetaNetX MNXR102196.
- ATP + Bicarbonate + Pyruvate -> ADP + H+ + Oxaloacetate + Phosphate in the cytosol. Pyruvate carboxylase (EC 6.4.1.1), encoded by k141_38_28 or k141_86_44 or k141_89_163 or k141_89_164 or (k141_86_44 and k141_89_164). Rhea 20844, 20845; KEGG R00344; MetaNetX MNXR102391.
- Dihydrolipoamide + NAD+ -> H+ + Lipoamide + NADH in the cytosol. Pyruvate dehydrogenase (dihydrolipoamide dehydrogenase) reversible (EC 1.8.1.4), encoded by k141_3_26 or k141_81_35 or k141_85_19. Rhea 33059, 33060; KEGG R01698; MetaNetX MNXR100066.

Genes: k141_76_69, k141_76_70, k141_38_28, k141_86_44, k141_89_163, k141_89_164, k141_3_26, k141_81_35, k141_85_19